Pathway: Biosynthesis of secondary metabolites - Paraburkholderia hospita (part 1 of 3)
KEGG pathway phs01110
Organism: Paraburkholderia hospita (Prokaryotes > Bacteria > Betaproteobacteria > Paraburkholderia)
Projected from a reference pathway through KEGG orthologs, so not all of it need apply to this organism.
Class: Pathway map

Valine/isoleucine biosynthesis, pyruvate => valine / 2-oxobutanoate => isoleucine (module M00019, complete in this genome)
1) Pyruvate <=> (S)-2-Acetolactate. (S)-2-Acetolactate + CO2 <=> 2 Pyruvate (R00226, EC 2.2.1.6). Catalysed by acetolactate synthase I/II/III large subunit: ilvB (C2L64_11525), C2L64_11785, C2L64_17860, C2L64_32600, C2L64_33555, ilvB (C2L64_34015); acetolactate synthase I/III small subunit: C2L64_11520.
2) (S)-2-Acetolactate <=> 3-Hydroxy-3-methyl-2-oxobutanoic acid (R05071, EC 1.1.1.86). Catalysed by ketol-acid reductoisomerase: C2L64_11515.
3) 3-Hydroxy-3-methyl-2-oxobutanoic acid <=> (R)-2,3-Dihydroxy-3-methylbutanoate. (R)-2,3-Dihydroxy-3-methylbutanoate + NADP+ <=> 3-Hydroxy-3-methyl-2-oxobutanoic acid + NADPH + H+ (R04440, EC 1.1.1.86). Catalysed by ketol-acid reductoisomerase: C2L64_11515.
* Alternative to steps 2-3: (S)-2-Acetolactate => (R)-2,3-Dihydroxy-3-methylbutanoate. (R)-2,3-Dihydroxy-3-methylbutanoate + NADP+ <=> (S)-2-Acetolactate + NADPH + H+ (R04439, EC 1.1.1.86). Catalysed by ketol-acid reductoisomerase: C2L64_11515.
4) (R)-2,3-Dihydroxy-3-methylbutanoate <=> 3-Methyl-2-oxobutanoic acid. (R)-2,3-Dihydroxy-3-methylbutanoate <=> 3-Methyl-2-oxobutanoic acid + H2O (R04441, EC 4.2.1.9). Catalysed by dihydroxy-acid dehydratase: ilvD (C2L64_12465), C2L64_27920.
5) 3-Methyl-2-oxobutanoic acid <=> L-Valine. L-Valine + 2-Oxoglutarate <=> 3-Methyl-2-oxobutanoic acid + L-Glutamate (R01214, EC 2.6.1.42). Catalysed by branched-chain amino acid aminotransferase: C2L64_02525.
6) New starting compound: 2-Oxobutanoate <=> (S)-2-Aceto-2-hydroxybutanoate. Pyruvate + 2-Oxobutanoate <=> (S)-2-Aceto-2-hydroxybutanoate + CO2 (R08648, EC 2.2.1.6). Catalysed by acetolactate synthase I/II/III large subunit: ilvB, C2L64_11785, C2L64_17860, C2L64_32600, C2L64_33555; acetolactate synthase I/III small subunit: C2L64_11520.
7) (S)-2-Aceto-2-hydroxybutanoate <=> (R)-3-Hydroxy-3-methyl-2-oxopentanoate (R05069, EC 1.1.1.86). Catalysed by ketol-acid reductoisomerase: C2L64_11515.
8) (R)-3-Hydroxy-3-methyl-2-oxopentanoate <=> (R)-2,3-Dihydroxy-3-methylpentanoate. (R)-2,3-Dihydroxy-3-methylpentanoate + NADP+ <=> (R)-3-Hydroxy-3-methyl-2-oxopentanoate + NADPH + H+ (R05068, EC 1.1.1.86). Catalysed by ketol-acid reductoisomerase: C2L64_11515.
9) (R)-2,3-Dihydroxy-3-methylpentanoate <=> (S)-3-Methyl-2-oxopentanoic acid. (R)-2,3-Dihydroxy-3-methylpentanoate <=> (S)-3-Methyl-2-oxopentanoic acid + H2O (R05070, EC 4.2.1.9). Catalysed by dihydroxy-acid dehydratase: ilvD, C2L64_27920.
10) (S)-3-Methyl-2-oxopentanoic acid <=> L-Isoleucine. L-Isoleucine + 2-Oxoglutarate <=> (S)-3-Methyl-2-oxopentanoic acid + L-Glutamate (R02199, EC 2.6.1.42). Catalysed by branched-chain amino acid aminotransferase: C2L64_02525.

Heme biosynthesis, plants and bacteria, glutamate => heme (module M00121, complete in this genome)
1) L-Glutamate <=> L-Glutamyl-tRNA(Glu). tRNA(Glu) + L-Glutamate + ATP <=> L-Glutamyl-tRNA(Glu) + Diphosphate + AMP (R05578, EC 6.1.1.17). Catalysed by glutamyl-tRNA synthetase: C2L64_06360.
2) L-Glutamyl-tRNA(Glu) <=> (S)-4-Amino-5-oxopentanoate. L-Glutamyl-tRNA(Glu) + NADPH + H+ <=> (S)-4-Amino-5-oxopentanoate + tRNA(Glu) + NADP+ (R04109, EC 1.2.1.70). Catalysed by glutamyl-tRNA reductase: C2L64_16205.
3) (S)-4-Amino-5-oxopentanoate <=> 5-Aminolevulinate. 5-Aminolevulinate <=> (S)-4-Amino-5-oxopentanoate (R02272, EC 5.4.3.8). Catalysed by glutamate-1-semialdehyde 2,1-aminomutase: hemL (C2L64_03450), C2L64_10345.
4) 5-Aminolevulinate <=> Porphobilinogen. 2 5-Aminolevulinate <=> Porphobilinogen + 2 H2O (R00036, EC 4.2.1.24). Catalysed by porphobilinogen synthase: C2L64_16705.
5) Porphobilinogen <=> Hydroxymethylbilane. 4 Porphobilinogen + H2O <=> Hydroxymethylbilane + 4 Ammonia (R00084, EC 2.5.1.61). Catalysed by hydroxymethylbilane synthase: C2L64_12240, C2L64_47705.
6) Hydroxymethylbilane <=> Uroporphyrinogen III. Hydroxymethylbilane <=> Uroporphyrinogen III + H2O (R03165, EC 4.2.1.75). Catalysed by uroporphyrinogen III methyltransferase / synthase: C2L64_12235.
7) Uroporphyrinogen III <=> Coproporphyrinogen III. Uroporphyrinogen III <=> Coproporphyrinogen III + 4 CO2 (R03197, EC 4.1.1.37). Catalysed by uroporphyrinogen decarboxylase: C2L64_17890.
8) Coproporphyrinogen III <=> Protoporphyrinogen IX. Coproporphyrinogen III + Oxygen <=> Protoporphyrinogen IX + 2 CO2 + 2 H2O (R03220, EC 1.3.3.3). Catalysed by coproporphyrinogen III oxidase: C2L64_11695, C2L64_48490. Alternatively: Coproporphyrinogen III + 2 S-Adenosyl-L-methionine <=> Protoporphyrinogen IX + 2 CO2 + 2 L-Methionine + 2 5'-Deoxyadenosine (R06895, EC 1.3.98.3). Catalysed by oxygen-independent coproporphyrinogen III oxidase: hemN (C2L64_03350).
9) Protoporphyrinogen IX => Protoporphyrin. Protoporphyrinogen IX + 3 Acceptor <=> Protoporphyrin + 3 Reduced acceptor (R12605, EC 1.3.99.-). Catalysed by protoporphyrinogen IX oxidase: C2L64_15440.
10) Protoporphyrin <=> Heme. Protoporphyrin + Fe2+ <=> Heme + 2 H+ (R00310, EC 4.98.1.1). Catalysed by protoporphyrin/coproporphyrin ferrochelatase: C2L64_15010.

Histidine biosynthesis, PRPP => histidine (module M00026, complete in this genome)
1) 5-Phospho-alpha-D-ribose 1-diphosphate <=> 1-(5-Phospho-D-ribosyl)-ATP. 1-(5-Phospho-D-ribosyl)-ATP + Diphosphate <=> ATP + 5-Phospho-alpha-D-ribose 1-diphosphate (R01071, EC 2.4.2.17). Catalysed by ATP phosphoribosyltransferase: C2L64_16435; ATP phosphoribosyltransferase regulatory subunit: C2L64_06180.
2) 1-(5-Phospho-D-ribosyl)-ATP <=> Phosphoribosyl-AMP. 1-(5-Phospho-D-ribosyl)-ATP + H2O <=> Phosphoribosyl-AMP + Diphosphate (R04035, EC 3.6.1.31). Catalysed by phosphoribosyl-ATP pyrophosphohydrolase: C2L64_16390.
3) Phosphoribosyl-AMP <=> 5-(5-Phospho-D-ribosylaminoformimino)-1-(5-phosphoribosyl)-imidazole-4-carboxamide. Phosphoribosyl-AMP + H2O <=> 5-(5-Phospho-D-ribosylaminoformimino)-1-(5-phosphoribosyl)-imidazole-4-carboxamide (R04037, EC 3.5.4.19). Catalysed by phosphoribosyl-AMP cyclohydrolase: C2L64_16395.
4) 5-(5-Phospho-D-ribosylaminoformimino)-1-(5-phosphoribosyl)-imidazole-4-carboxamide <=> N-(5'-Phospho-D-1'-ribulosylformimino)-5-amino-1-(5''-phospho-D-ribosyl)-4-imidazolecarboxamide (R04640, EC 5.3.1.16). Catalysed by phosphoribosylformimino-5-aminoimidazole carboxamide ribotide isomerase: C2L64_16405, C2L64_38195.
5) N-(5'-Phospho-D-1'-ribulosylformimino)-5-amino-1-(5''-phospho-D-ribosyl)-4-imidazolecarboxamide <=> D-erythro-1-(Imidazol-4-yl)glycerol 3-phosphate. N-(5'-Phospho-D-1'-ribulosylformimino)-5-amino-1-(5''-phospho-D-ribosyl)-4-imidazolecarboxamide + L-Glutamine <=> D-erythro-1-(Imidazol-4-yl)glycerol 3-phosphate + 1-(5'-Phosphoribosyl)-5-amino-4-imidazolecarboxamide + L-Glutamate (R04558, EC 4.3.2.10). Catalysed by imidazole glycerol-phosphate synthase subunit HisF: C2L64_16400; imidazole glycerol-phosphate synthase subunit HisH: C2L64_16410.
6) D-erythro-1-(Imidazol-4-yl)glycerol 3-phosphate <=> 3-(Imidazol-4-yl)-2-oxopropyl phosphate. D-erythro-1-(Imidazol-4-yl)glycerol 3-phosphate <=> 3-(Imidazol-4-yl)-2-oxopropyl phosphate + H2O (R03457, EC 4.2.1.19). Catalysed by imidazoleglycerol-phosphate dehydratase: C2L64_16420.
7) 3-(Imidazol-4-yl)-2-oxopropyl phosphate <=> L-Histidinol phosphate. L-Histidinol phosphate + 2-Oxoglutarate <=> 3-(Imidazol-4-yl)-2-oxopropyl phosphate + L-Glutamate (R03243, EC 2.6.1.9). Catalysed by histidinol-phosphate aminotransferase: C2L64_01740, C2L64_04125, C2L64_16425.
8) L-Histidinol phosphate <=> L-Histidinol. Reaction R03013. No gene is listed for this step.
9) L-Histidinol <=> L-Histidinal. L-Histidinol + NAD+ <=> L-Histidinal + NADH + H+ (R03012, EC 1.1.1.23). Catalysed by histidinol dehydrogenase: hisD (C2L64_16430).
10) L-Histidinal <=> L-Histidine. L-Histidinal + H2O + NAD+ <=> L-Histidine + NADH + H+ (R01163, EC 1.1.1.23). Catalysed by histidinol dehydrogenase: hisD.

Ubiquinone biosynthesis, prokaryotes, chorismate (+ polyprenyl-PP) => ubiquinol (module M00117, complete in this genome)
1) Chorismate <=> 4-Hydroxybenzoate. 4-Hydroxybenzoate + Pyruvate <=> Chorismate (R01302, EC 4.1.3.40). Catalysed by chorismate lyase: C2L64_11920, C2L64_49355.
2) 4-Hydroxybenzoate + all-trans-Polyprenyl diphosphate <=> 4-Hydroxy-3-polyprenylbenzoate. all-trans-Polyprenyl diphosphate + 4-Hydroxybenzoate <=> 4-Hydroxy-3-polyprenylbenzoate + Diphosphate (R05000, EC 2.5.1.39). Catalysed by 4-hydroxybenzoate polyprenyltransferase: C2L64_15100.
3) 4-Hydroxy-3-polyprenylbenzoate <=> 2-Polyprenylphenol. 2-Polyprenylphenol + CO2 <=> 4-Hydroxy-3-polyprenylbenzoate (R04985, EC 4.1.1.98). Catalysed by 4-hydroxy-3-polyprenylbenzoate decarboxylase: C2L64_03410; flavin prenyltransferase: C2L64_16225, C2L64_34805, C2L64_42090.
4) 2-Polyprenylphenol <=> 2-Polyprenyl-6-hydroxyphenol. 2-Polyprenylphenol + NADPH + H+ + Oxygen <=> 2-Polyprenyl-6-hydroxyphenol + NADP+ + H2O (R08768, EC 1.14.13.240). Catalysed by 2-polyprenylphenol 6-hydroxylase: C2L64_16120.
5) 2-Polyprenyl-6-hydroxyphenol <=> 2-Polyprenyl-6-methoxyphenol. 2-Polyprenyl-6-hydroxyphenol + S-Adenosyl-L-methionine <=> 2-Polyprenyl-6-methoxyphenol + S-Adenosyl-L-homocysteine (R08769, EC 2.1.1.222). Catalysed by 2-polyprenyl-6-hydroxyphenyl methylase / 3-demethylubiquinone-9 3-methyltransferase: C2L64_04095.
6) 2-Polyprenyl-6-methoxyphenol <=> 2-Methoxy-6-all-trans-polyprenyl-1,4-benzoquinol. 2-Polyprenyl-6-methoxyphenol + Oxygen <=> 2-Methoxy-6-all-trans-polyprenyl-1,4-benzoquinol + H2O (R12658, EC 1.14.13.-). Catalysed by 2-octaprenyl-6-methoxyphenol hydroxylase: C2L64_15270.
7) 2-Methoxy-6-all-trans-polyprenyl-1,4-benzoquinol <=> 5-Methoxy-2-methyl-3-(all-trans-polyprenyl)benzene-1,4-diol. S-Adenosyl-L-methionine + 2-Methoxy-6-all-trans-polyprenyl-1,4-benzoquinol <=> S-Adenosyl-L-homocysteine + 5-Methoxy-2-methyl-3-(all-trans-polyprenyl)benzene-1,4-diol (R09737, EC 2.1.1.201). Catalysed by demethylmenaquinone methyltransferase / 2-methoxy-6-polyprenyl-1,4-benzoquinol methylase: C2L64_02095.
8) 5-Methoxy-2-methyl-3-(all-trans-polyprenyl)benzene-1,4-diol <=> 3-Demethylubiquinol. 5-Methoxy-2-methyl-3-(all-trans-polyprenyl)benzene-1,4-diol + Reduced acceptor + Oxygen <=> 3-Demethylubiquinol + Acceptor + H2O (R12067, EC 1.14.99.60). Catalysed by 3-demethoxyubiquinol 3-hydroxylase: C2L64_15960.
9) 3-Demethylubiquinol <=> Ubiquinol. S-Adenosyl-L-methionine + 3-Demethylubiquinol <=> S-Adenosyl-L-homocysteine + Ubiquinol (R12657, EC 2.1.1.64). Catalysed by 2-polyprenyl-6-hydroxyphenyl methylase / 3-demethylubiquinone-9 3-methyltransferase: C2L64_04095.

Shikimate pathway, phosphoenolpyruvate + erythrose-4P => chorismate (module M00022, complete in this genome)
1) Phosphoenolpyruvate + D-Erythrose 4-phosphate <=> 2-Dehydro-3-deoxy-D-arabino-heptonate 7-phosphate. Phosphoenolpyruvate + D-Erythrose 4-phosphate + H2O <=> 2-Dehydro-3-deoxy-D-arabino-heptonate 7-phosphate + Orthophosphate (R01826, EC 2.5.1.54). Catalysed by 3-deoxy-7-phosphoheptulonate synthase: C2L64_15050, C2L64_18520.
2) 2-Dehydro-3-deoxy-D-arabino-heptonate 7-phosphate <=> 3-Dehydroquinate. 2-Dehydro-3-deoxy-D-arabino-heptonate 7-phosphate <=> 3-Dehydroquinate + Orthophosphate (R03083, EC 4.2.3.4). Catalysed by 3-dehydroquinate synthase: C2L64_16625.
3) 3-Dehydroquinate <=> 3-Dehydroshikimate. 3-Dehydroquinate <=> 3-Dehydroshikimate + H2O (R03084, EC 4.2.1.10). Catalysed by 3-dehydroquinate dehydratase II: aroQ (C2L64_15670), aroQ (C2L64_22205), aroQ (C2L64_23810), aroQ (C2L64_40765), C2L64_43490, aroQ (C2L64_45865).
4) 3-Dehydroshikimate <=> Shikimate. Shikimate + NADP+ <=> 3-Dehydroshikimate + NADPH + H+ (R02413, EC 1.1.1.25). Catalysed by shikimate dehydrogenase: C2L64_15640, C2L64_23815, C2L64_42745, C2L64_45870.
5) Shikimate <=> Shikimate 3-phosphate. ATP + Shikimate <=> ADP + Shikimate 3-phosphate (R02412, EC 2.7.1.71). Catalysed by shikimate kinase: C2L64_16630.
6) Shikimate 3-phosphate <=> 5-O-(1-Carboxyvinyl)-3-phosphoshikimate. Phosphoenolpyruvate + Shikimate 3-phosphate <=> Orthophosphate + 5-O-(1-Carboxyvinyl)-3-phosphoshikimate (R03460, EC 2.5.1.19). Catalysed by 3-phosphoshikimate 1-carboxyvinyltransferase: aroA (C2L64_04135).
7) 5-O-(1-Carboxyvinyl)-3-phosphoshikimate <=> Chorismate. 5-O-(1-Carboxyvinyl)-3-phosphoshikimate <=> Chorismate + Orthophosphate (R01714, EC 4.2.3.5). Catalysed by chorismate synthase: C2L64_05275.

Tryptophan biosynthesis, chorismate => tryptophan (module M00023, complete in this genome)
1) Chorismate <=> Anthranilate. Chorismate + Ammonia <=> Anthranilate + Pyruvate + H2O (R00985, EC 4.1.3.27). Catalysed by anthranilate synthase component I: C2L64_16075; anthranilate synthase component II: C2L64_16080. Alternatively: Chorismate + L-Glutamine <=> Anthranilate + Pyruvate + L-Glutamate (R00986, EC 4.1.3.27). Catalysed by anthranilate synthase component I: C2L64_16075; anthranilate synthase component II: C2L64_16080.
2) Anthranilate <=> N-(5-Phospho-D-ribosyl)anthranilate. N-(5-Phospho-D-ribosyl)anthranilate + Diphosphate <=> Anthranilate + 5-Phospho-alpha-D-ribose 1-diphosphate (R01073, EC 2.4.2.18). Catalysed by anthranilate phosphoribosyltransferase: trpD (C2L64_16085).
3) N-(5-Phospho-D-ribosyl)anthranilate <=> 1-(2-Carboxyphenylamino)-1-deoxy-D-ribulose 5-phosphate (R03509, EC 5.3.1.24). Catalysed by phosphoribosylanthranilate isomerase: C2L64_31880.
4) 1-(2-Carboxyphenylamino)-1-deoxy-D-ribulose 5-phosphate <=> Indoleglycerol phosphate. 1-(2-Carboxyphenylamino)-1-deoxy-D-ribulose 5-phosphate <=> Indoleglycerol phosphate + CO2 + H2O (R03508, EC 4.1.1.48). Catalysed by indole-3-glycerol phosphate synthase: C2L64_16090.
5) Indoleglycerol phosphate <=> L-Tryptophan. L-Serine + Indoleglycerol phosphate <=> L-Tryptophan + D-Glyceraldehyde 3-phosphate + H2O (R02722, EC 4.2.1.20). Catalysed by tryptophan synthase alpha chain: C2L64_31865; tryptophan synthase beta chain: trpB (C2L64_31875).

Glyoxylate cycle (module M00012, complete in this genome)
1) Acetyl-CoA + Oxaloacetate <=> Citrate. Citrate + CoA <=> Acetyl-CoA + H2O + Oxaloacetate (R00351, EC 2.3.3.1, 2.3.3.5). Catalysed by citrate synthase: C2L64_21140, gltA (C2L64_23885), gltA (C2L64_31925), C2L64_39620, C2L64_43240, C2L64_43865, C2L64_49370, C2L64_49575; 2-methylcitrate synthase: C2L64_31975, C2L64_36165.
2) Citrate <=> cis-Aconitate. Citrate <=> cis-Aconitate + H2O (R01325, EC 4.2.1.3). Catalysed by aconitate hydratase: acnA (C2L64_31990); aconitate hydratase 2 / 2-methylisocitrate dehydratase: acnB (C2L64_33440).
3) cis-Aconitate <=> Isocitrate. Isocitrate <=> cis-Aconitate + H2O (R01900, EC 4.2.1.3). Catalysed by aconitate hydratase: acnA; aconitate hydratase 2 / 2-methylisocitrate dehydratase: acnB.
4) Isocitrate <=> Glyoxylate. Isocitrate <=> Succinate + Glyoxylate (R00479, EC 4.1.3.1). Catalysed by isocitrate/methylisocitrate lyase: C2L64_06430, C2L64_20430.
5) Acetyl-CoA + Glyoxylate <=> (S)-Malate. (S)-Malate + CoA <=> Acetyl-CoA + H2O + Glyoxylate (R00472, EC 2.3.3.9). Catalysed by malate synthase: C2L64_06410, C2L64_36755.
6) (S)-Malate <=> Oxaloacetate. (S)-Malate + NAD+ <=> Oxaloacetate + NADH + H+ (R00342, EC 1.1.1.37). Catalysed by malate dehydrogenase: C2L64_31960.

Threonine biosynthesis, aspartate => homoserine => threonine (module M00018, complete in this genome)
1) L-Aspartate <=> 4-Phospho-L-aspartate. ATP + L-Aspartate <=> ADP + 4-Phospho-L-aspartate (R00480, EC 2.7.2.4). Catalysed by aspartate kinase: C2L64_06310.
2) 4-Phospho-L-aspartate <=> L-Aspartate 4-semialdehyde. L-Aspartate 4-semialdehyde + Orthophosphate + NADP+ <=> 4-Phospho-L-aspartate + NADPH + H+ (R02291, EC 1.2.1.11). Catalysed by aspartate-semialdehyde dehydrogenase: asd (C2L64_31895).
3) L-Aspartate 4-semialdehyde <=> L-Homoserine. L-Homoserine + NAD+ <=> L-Aspartate 4-semialdehyde + NADH + H+ (R01773, EC 1.1.1.3). Catalysed by homoserine dehydrogenase: C2L64_09230. Alternatively: L-Homoserine + NADP+ <=> L-Aspartate 4-semialdehyde + NADPH + H+ (R01775, EC 1.1.1.3). Catalysed by homoserine dehydrogenase: C2L64_09230.
4) L-Homoserine <=> O-Phospho-L-homoserine. ATP + L-Homoserine <=> ADP + O-Phospho-L-homoserine (R01771, EC 2.7.1.39). Catalysed by homoserine kinase type II: C2L64_31670.
5) O-Phospho-L-homoserine <=> L-Threonine. O-Phospho-L-homoserine + H2O <=> L-Threonine + Orthophosphate (R01466, EC 4.2.3.1). Catalysed by threonine synthase: C2L64_09225.

Trehalose biosynthesis, D-glucose-1P => trehalose (module M00565, complete in this genome)
1) D-Glucose 1-phosphate <=> ADP-glucose. ATP + D-Glucose 1-phosphate <=> Diphosphate + ADP-glucose (R00948, EC 2.7.7.27). Catalysed by glucose-1-phosphate adenylyltransferase: glgC (C2L64_10615).
2) ADP-glucose <=> Amylose. ADP-glucose + Amylose <=> ADP + Amylose (R02421, EC 2.4.1.21). Catalysed by starch synthase: C2L64_10620, C2L64_25045.
3) Amylose <=> Starch (R02110, EC 2.4.1.18). Catalysed by 1,4-alpha-glucan branching enzyme: C2L64_31790.
4) Starch <=> Maltodextrin. Starch + n H2O <=> (n+1) Maltodextrin (R11261, EC 3.2.1.68). Catalysed by isoamylase: glgX (C2L64_25040), glgX (C2L64_31795).
5) Maltodextrin <=> 1-alpha-D-[(1->4)-alpha-D-Glucosyl](n-1)-alpha-D-glucopyranoside (R01824, EC 5.4.99.15). Catalysed by (1->4)-alpha-D-glucan 1-alpha-D-glucosylmutase: treY (C2L64_31810).
6) 1-alpha-D-[(1->4)-alpha-D-Glucosyl](n-1)-alpha-D-glucopyranoside <=> alpha,alpha-Trehalose. 1-alpha-D-[(1->4)-alpha-D-Glucosyl](n-1)-alpha-D-glucopyranoside + H2O <=> alpha,alpha-Trehalose + Maltodextrin (R11256, EC 3.2.1.141). Catalysed by maltooligosyltrehalose trehalohydrolase: treZ (C2L64_31800).

Pantothenate biosynthesis, valine/L-aspartate => pantothenate (module M00119, complete in this genome)
1) L-Valine <=> 3-Methyl-2-oxobutanoic acid. Reaction R01214 (C2L64_02525), as in step 5 of module M00019.
2) 3-Methyl-2-oxobutanoic acid <=> 2-Dehydropantoate. 5,10-Methylenetetrahydrofolate + 3-Methyl-2-oxobutanoic acid + H2O <=> Tetrahydrofolate + 2-Dehydropantoate (R01226, EC 2.1.2.11). Catalysed by 3-methyl-2-oxobutanoate hydroxymethyltransferase: panB (C2L64_14970).
3) 2-Dehydropantoate <=> (R)-Pantoate. (R)-Pantoate + NADP+ <=> 2-Dehydropantoate + NADPH + H+ (R02472, EC 1.1.1.169). Catalysed by 2-dehydropantoate 2-reductase: C2L64_20015, C2L64_23835, C2L64_25705, C2L64_28525, C2L64_30080, C2L64_31450, C2L64_38780, C2L64_41435, C2L64_45890.
4) New starting compound: L-Aspartate <=> beta-Alanine. L-Aspartate <=> beta-Alanine + CO2 (R00489, EC 4.1.1.11). Catalysed by aspartate 1-decarboxylase: C2L64_12355.
5) (R)-Pantoate + beta-Alanine <=> Pantothenate. ATP + (R)-Pantoate + beta-Alanine <=> AMP + Diphosphate + Pantothenate (R02473, EC 6.3.2.1). Catalysed by pantoate--beta-alanine ligase: C2L64_12350.

Leucine biosynthesis, 2-oxoisovalerate => 2-oxoisocaproate (module M00432, complete in this genome)
1) 3-Methyl-2-oxobutanoic acid + Acetyl-CoA <=> alpha-Isopropylmalate. alpha-Isopropylmalate + CoA <=> Acetyl-CoA + 3-Methyl-2-oxobutanoic acid + H2O (R01213, EC 2.3.3.13). Catalysed by 2-isopropylmalate synthase: leuA (C2L64_01700), C2L64_11495.
2) alpha-Isopropylmalate <=> (2R,3S)-3-Isopropylmalate. alpha-Isopropylmalate <=> 2-Isopropylmaleate + H2O (R03968, EC 4.2.1.33). Catalysed by 3-isopropylmalate/(R)-2-methylmalate dehydratase large subunit: leuC (C2L64_20980), C2L64_21075, leuC (C2L64_31915), leuC (C2L64_40845), C2L64_43960; 3-isopropylmalate/(R)-2-methylmalate dehydratase small subunit: leuD (C2L64_20985), C2L64_21080, leuD (C2L64_31905), leuD (C2L64_40850). Then: (2R,3S)-3-Isopropylmalate <=> 2-Isopropylmaleate + H2O (R04001, EC 4.2.1.33). Catalysed by 3-isopropylmalate/(R)-2-methylmalate dehydratase large subunit: leuC, C2L64_21075, C2L64_43960; 3-isopropylmalate/(R)-2-methylmalate dehydratase small subunit: leuD, C2L64_21080.
3) (2R,3S)-3-Isopropylmalate => 4-Methyl-2-oxopentanoate. (2R,3S)-3-Isopropylmalate + NAD+ <=> (2S)-2-Isopropyl-3-oxosuccinate + NADH + H+ (R04426, EC 1.1.1.85). Catalysed by 3-isopropylmalate dehydrogenase: leuB (C2L64_20990), leuB (C2L64_31900). Then: 4-Methyl-2-oxopentanoate + CO2 <=> (2S)-2-Isopropyl-3-oxosuccinate (R01652). Non-enzymatic.

dTDP-L-Rha biosynthesis, Glc-1P => dTDP-L-Rha (module M00793, complete in this genome)
1) D-Glucose 1-phosphate <=> dTDP-glucose. dTTP + D-Glucose 1-phosphate <=> Diphosphate + dTDP-glucose (R02328, EC 2.7.7.24). Catalysed by glucose-1-phosphate thymidylyltransferase: rfbA (C2L64_13995).
2) dTDP-glucose <=> dTDP-4-oxo-6-deoxy-D-glucose. dTDP-glucose <=> dTDP-4-oxo-6-deoxy-D-glucose + H2O (R06513, EC 4.2.1.46). Catalysed by dTDP-glucose 4,6-dehydratase: rfbB (C2L64_14000).
3) dTDP-4-oxo-6-deoxy-D-glucose <=> dTDP-4-dehydro-beta-L-rhamnose (R06514, EC 5.1.3.13). Catalysed by dTDP-4-dehydrorhamnose 3,5-epimerase: rfbC (C2L64_13990).
4) dTDP-4-dehydro-beta-L-rhamnose <=> dTDP-L-rhamnose. dTDP-L-rhamnose + NADP+ <=> dTDP-4-dehydro-beta-L-rhamnose + NADPH + H+ (R02777, EC 1.1.1.133). Catalysed by dTDP-4-dehydrorhamnose reductase: C2L64_11225, rfbD (C2L64_13985).

Phenylalanine biosynthesis, chorismate => phenylpyruvate => phenylalanine (module M00024, complete in this genome)
1) Chorismate <=> Prephenate (R01715, EC 5.4.99.5). Catalysed by chorismate mutase: C2L64_03775; chorismate mutase / prephenate dehydratase: C2L64_04120.
2) Prephenate <=> Phenylpyruvate. Prephenate <=> Phenylpyruvate + H2O + CO2 (R01373, EC 4.2.1.51, 4.2.1.91). Catalysed by cyclohexadienyl dehydratase: C2L64_17895; chorismate mutase / prephenate dehydratase: C2L64_04120.
3) Phenylpyruvate <=> L-Phenylalanine. L-Phenylalanine + 2-Oxoglutarate <=> Phenylpyruvate + L-Glutamate (R00694, EC 2.6.1.1, 2.6.1.57, 2.6.1.9). Catalysed by aspartate aminotransferase: C2L64_20850, C2L64_40670; histidinol-phosphate aminotransferase: C2L64_01740, C2L64_04125, C2L64_16425; aromatic-amino-acid transaminase: C2L64_11175, C2L64_25695.

Cysteine biosynthesis, serine => cysteine (module M00021, complete in this genome)
1) L-Serine <=> O-Acetyl-L-serine. L-Serine + Acetyl-CoA <=> O-Acetyl-L-serine + CoA (R00586, EC 2.3.1.30). Catalysed by serine O-acetyltransferase: cysE (C2L64_06265), C2L64_19755, C2L64_38855.
2) O-Acetyl-L-serine + Hydrogen sulfide <=> L-Cysteine. O-Acetyl-L-serine + Hydrogen sulfide <=> L-Cysteine + Acetate (R00897, EC 2.5.1.47). Catalysed by cysteine synthase: cysK (C2L64_29705), C2L64_39585.

Photorespiration (module M00532, partly present)
1) D-Ribulose 1,5-bisphosphate <=> 2-Phosphoglycolate + 3-Phospho-D-glycerate. D-Ribulose 1,5-bisphosphate + Oxygen <=> 3-Phospho-D-glycerate + 2-Phosphoglycolate (R03140, EC 4.1.1.39). Catalysed by ribulose-bisphosphate carboxylase large chain: rbcL (C2L64_38230); ribulose-bisphosphate carboxylase small chain: C2L64_38235.
2) 2-Phosphoglycolate <=> Glycolate. 2-Phosphoglycolate + H2O <=> Glycolate + Orthophosphate (R01334, EC 3.1.3.18). Catalysed by phosphoglycolate phosphatase: C2L64_04545, C2L64_16070, gph (C2L64_21850).
3) Glycolate + Oxygen <=> Glyoxylate + Hydrogen peroxide (R00475, EC 1.1.3.15). Catalysed by glycolate dehydrogenase FAD-linked subunit: C2L64_15070, C2L64_41360; glycolate dehydrogenase FAD-binding subunit: C2L64_15080, C2L64_41365; glycolate dehydrogenase iron-sulfur subunit: C2L64_15085, C2L64_41370.
4) Hydrogen peroxide <=> Oxygen. 2 Hydrogen peroxide <=> Oxygen + 2 H2O (R00009, EC 1.11.1.6). Catalysed by catalase: C2L64_07440, C2L64_15115, C2L64_19240, C2L64_26055, C2L64_28400, C2L64_29750, C2L64_39675.
5) From the product of step 3: Glyoxylate + L-Glutamate <=> 2-Oxoglutarate + Glycine. Glycine + 2-Oxoglutarate <=> Glyoxylate + L-Glutamate (R00372, EC 2.6.1.44, 2.6.1.-). Catalysed by alanine-glyoxylate transaminase / serine-glyoxylate transaminase / serine-pyruvate transaminase: C2L64_14500, C2L64_21730, C2L64_32525; 2-aminoadipate transaminase: C2L64_11950.
* Alternative to step 5: Glyoxylate => Glycine. L-Alanine + Glyoxylate <=> Pyruvate + Glycine (R00369, EC 2.6.1.44, 2.6.1.-). Catalysed by alanine-glyoxylate transaminase / serine-glyoxylate transaminase / serine-pyruvate transaminase: C2L64_14500, C2L64_21730, C2L64_32525; 2-aminoadipate transaminase: C2L64_11950.
6) Glycine <=> L-Serine. 5,10-Methylenetetrahydrofolate + Glycine + H2O <=> Tetrahydrofolate + L-Serine (R00945, EC 2.1.2.1). Catalysed by glycine hydroxymethyltransferase: glyA (C2L64_14610), glyA (C2L64_21735), glyA (C2L64_23070), glyA (C2L64_26950), glyA (C2L64_34980).
7) L-Serine + Glyoxylate <=> Hydroxypyruvate + Glycine (R00588, EC 2.6.1.45). Catalysed by alanine-glyoxylate transaminase / serine-glyoxylate transaminase / serine-pyruvate transaminase: C2L64_14500, C2L64_21730, C2L64_32525.
8) Hydroxypyruvate <=> D-Glycerate. D-Glycerate + NAD+ <=> Hydroxypyruvate + NADH + H+ (R01388, EC 1.1.1.29, 1.1.1.81). Catalysed by glycerate dehydrogenase: C2L64_21725, C2L64_35785; glyoxylate/hydroxypyruvate/2-ketogluconate reductase: C2L64_04500, C2L64_07070; glyoxylate/hydroxypyruvate reductase: C2L64_01090, C2L64_36990. Alternatively: D-Glycerate + NADP+ <=> Hydroxypyruvate + NADPH + H+ (R01392, EC 1.1.1.79, 1.1.1.81). Catalysed by glyoxylate/hydroxypyruvate/2-ketogluconate reductase: C2L64_04500, C2L64_07070; glyoxylate/hydroxypyruvate reductase: C2L64_01090, C2L64_36990.
9) D-Glycerate <=> 3-Phospho-D-glycerate. Reaction R01514. No gene is listed for this step.
10) From the product of step 7: Glycine <=> Ammonia. Glycine + Tetrahydrofolate + NAD+ <=> 5,10-Methylenetetrahydrofolate + Ammonia + CO2 + NADH + H+ (R01221, EC 1.4.1.27). Catalysed by glycine cleavage system P protein (glycine dehydrogenase): gcvP (C2L64_17805); dihydrolipoyl dehydrogenase: lpdA (C2L64_05865), lpdA (C2L64_10035), C2L64_25155, lpdA (C2L64_29785); glycine cleavage system T protein (aminomethyltransferase): gcvT (C2L64_17795), C2L64_21890, C2L64_21940; glycine cleavage system H protein: gcvH (C2L64_17800).

Riboflavin biosynthesis, plants and bacteria, GTP => riboflavin/FMN/FAD (module M00125, partly present)
1) GTP <=> 2,5-Diamino-6-(5-phospho-D-ribosylamino)pyrimidin-4(3H)-one. GTP + 4 H2O <=> Formate + 2,5-Diamino-6-(5-phospho-D-ribosylamino)pyrimidin-4(3H)-one + 2 Orthophosphate (R00425, EC 3.5.4.25). Catalysed by GTP cyclohydrolase II: ribA (C2L64_26635); 3,4-dihydroxy 2-butanone 4-phosphate synthase / GTP cyclohydrolase II: ribB (C2L64_03435).
2) 2,5-Diamino-6-(5-phospho-D-ribosylamino)pyrimidin-4(3H)-one <=> 5-Amino-6-(5'-phosphoribosylamino)uracil. 2,5-Diamino-6-(5-phospho-D-ribosylamino)pyrimidin-4(3H)-one + H2O <=> 5-Amino-6-(5'-phosphoribosylamino)uracil + Ammonia (R03459, EC 3.5.4.26). Catalysed by diaminohydroxyphosphoribosylaminopyrimidine deaminase / 5-amino-6-(5-phosphoribosylamino)uracil reductase: ribD (C2L64_03445).
3) 5-Amino-6-(5'-phosphoribosylamino)uracil <=> 5-Amino-6-(5'-phospho-D-ribitylamino)uracil. 5-Amino-6-(5'-phospho-D-ribitylamino)uracil + NADP+ <=> 5-Amino-6-(5'-phosphoribosylamino)uracil + NADPH + H+ (R03458, EC 1.1.1.193). Catalysed by diaminohydroxyphosphoribosylaminopyrimidine deaminase / 5-amino-6-(5-phosphoribosylamino)uracil reductase: ribD.
4) 5-Amino-6-(5'-phospho-D-ribitylamino)uracil <=> 5-Amino-6-(1-D-ribitylamino)uracil. 5-Amino-6-(5'-phospho-D-ribitylamino)uracil + H2O <=> 5-Amino-6-(1-D-ribitylamino)uracil + Orthophosphate (R07280, EC 3.1.3.104). Catalysed by FMN hydrolase / 5-amino-6-(5-phospho-D-ribitylamino)uracil phosphatase: C2L64_26020.
5) New starting compound: D-Ribulose 5-phosphate <=> L-3,4-Dihydroxybutan-2-one 4-phosphate. D-Ribulose 5-phosphate <=> L-3,4-Dihydroxybutan-2-one 4-phosphate + Formate (R07281, EC 4.1.99.12). Catalysed by 3,4-dihydroxy 2-butanone 4-phosphate synthase: ribB (C2L64_02320); 3,4-dihydroxy 2-butanone 4-phosphate synthase / GTP cyclohydrolase II: ribB.
6) 5-Amino-6-(1-D-ribitylamino)uracil + L-3,4-Dihydroxybutan-2-one 4-phosphate <=> 6,7-Dimethyl-8-(D-ribityl)lumazine. 5-Amino-6-(1-D-ribitylamino)uracil + L-3,4-Dihydroxybutan-2-one 4-phosphate <=> 6,7-Dimethyl-8-(D-ribityl)lumazine + 2 H2O + Orthophosphate (R04457, EC 2.5.1.78). Catalysed by 6,7-dimethyl-8-ribityllumazine synthase: C2L64_03430.
7) 6,7-Dimethyl-8-(D-ribityl)lumazine <=> Riboflavin. 2 6,7-Dimethyl-8-(D-ribityl)lumazine <=> Riboflavin + 5-Amino-6-(1-D-ribitylamino)uracil (R00066, EC 2.5.1.9). Catalysed by riboflavin synthase: C2L64_03440.
8) Riboflavin <=> FMN. ATP + Riboflavin <=> ADP + FMN (R00549, EC 2.7.1.26). Catalysed by riboflavin kinase / FMN adenylyltransferase: C2L64_03185, C2L64_40530.
9) FMN <=> FAD. ATP + FMN <=> Diphosphate + FAD (R00161, EC 2.7.7.2). Catalysed by riboflavin kinase / FMN adenylyltransferase: C2L64_03185, C2L64_40530.

C5 isoprenoid biosynthesis, non-mevalonate pathway (module M00096, partly present)
1) D-Glyceraldehyde 3-phosphate + Pyruvate <=> 1-Deoxy-D-xylulose 5-phosphate. Pyruvate + D-Glyceraldehyde 3-phosphate <=> 1-Deoxy-D-xylulose 5-phosphate + CO2 (R05636, EC 2.2.1.7). Catalysed by 1-deoxy-D-xylulose-5-phosphate synthase: C2L64_31595, dxs (C2L64_34025).
2) 1-Deoxy-D-xylulose 5-phosphate <=> 2-C-Methyl-D-erythritol 4-phosphate. 2-C-Methyl-D-erythritol 4-phosphate + NADP+ <=> 1-Deoxy-D-xylulose 5-phosphate + NADPH + H+ (R05688, EC 1.1.1.267). Catalysed by 1-deoxy-D-xylulose-5-phosphate reductoisomerase: C2L64_06620.
3) 2-C-Methyl-D-erythritol 4-phosphate <=> 4-(Cytidine 5'-diphospho)-2-C-methyl-D-erythritol. 2-C-Methyl-D-erythritol 4-phosphate + CTP <=> 4-(Cytidine 5'-diphospho)-2-C-methyl-D-erythritol + Diphosphate (R05633, EC 2.7.7.60). Catalysed by 2-C-methyl-D-erythritol 4-phosphate cytidylyltransferase: C2L64_08870.
4) 4-(Cytidine 5'-diphospho)-2-C-methyl-D-erythritol <=> 2-Phospho-4-(cytidine 5'-diphospho)-2-C-methyl-D-erythritol. 4-(Cytidine 5'-diphospho)-2-C-methyl-D-erythritol + ATP <=> 2-Phospho-4-(cytidine 5'-diphospho)-2-C-methyl-D-erythritol + ADP (R05634, EC 2.7.1.148). Catalysed by 4-diphosphocytidyl-2-C-methyl-D-erythritol kinase: C2L64_01765.
5) 2-Phospho-4-(cytidine 5'-diphospho)-2-C-methyl-D-erythritol <=> 2-C-Methyl-D-erythritol 2,4-cyclodiphosphate. 2-Phospho-4-(cytidine 5'-diphospho)-2-C-methyl-D-erythritol <=> 2-C-Methyl-D-erythritol 2,4-cyclodiphosphate + CMP (R05637, EC 4.6.1.12). Catalysed by 2-C-methyl-D-erythritol 2,4-cyclodiphosphate synthase: C2L64_08865.
